iSBO_1134 (pascalaldo/bigg_models_data): Murein Biosynthesis
Organism: an organism or community that the file does not name
15 reactions and 8 genes.

- 2 Undecaprenyl-diphospho-N-acetylmuramoyl-(N-acetylglucosamine)-L-ala-D-glu-meso-2,6-diaminopimeloyl-D-ala-D-ala [cytosol] → 2 H+ [cytosol] + 2 Undecaprenyl diphosphate [cytosol] + two linked disacharide pentapeptide murein units (uncrosslinked, middle of chain) [periplasm]. murein polymerizing transglycosylase, encoded by (SBO_3383 and SBO_1995) or (SBO_0138 and SBO_1995) or (SBO_1995 and SBO_2543).
- two linked disacharide pentapeptide murein units (uncrosslinked, middle of chain) → two disacharide linked murein units, pentapeptide crosslinked tetrapeptide (A2pm->D-ala) (middle of chain) + D-Alanine in the periplasm. murein crosslinking transpeptidase 1A:(A2pm->D-ala) (periplasm), encoded by SBO_0072 or SBO_0499 or SBO_0138 or SBO_3383.
- two disacharide linked murein units, pentapeptide crosslinked tetrapeptide (A2pm->D-ala) (middle of chain) + H2O → D-Alanine + two disacharide linked murein units, tetrapeptide corsslinked tetrapeptide (A2pm->D-ala) (middle of chain) in the periplasm. murein D,D-carboxypeptidase (murein5px4p) (periplasm) (EC 3.4.16.4), encoded by SBO_0496 or SBO_3200.
- two disacharide linked murein units, pentapeptide crosslinked tetrapeptide (A2pm->D-ala) (middle of chain) + H2O → D-Alanyl-D-alanine + two disacharide linked murein units, tripeptide crosslinked tetrapeptide (A2pm->D-ala) (middle of chain) in the periplasm. murein L,D-carboxypeptidase (murein5px4p) (periplasm) (EC 3.4.17.13), no gene assigned.
- two linked disacharide pentapeptide murein units (uncrosslinked, middle of chain) → D-Alanyl-D-alanine + two disacharide linked murein units, pentapeptide corsslinked tripeptide (A2pm->A2pm) (middle of chain) in the periplasm. murein crosslinking transpeptidase 1B:(A2pm->A2pm) (periplasm), encoded by SBO_0138 or SBO_3383.
- H2O + two disacharide linked murein units, pentapeptide corsslinked tripeptide (A2pm->A2pm) (middle of chain) → two disacharide linked murein units, tripeptide crosslinked tripeptide (A2pm->A2pm) (middle of chain) + D-Alanyl-D-alanine in the periplasm. murein L,D-carboxypeptidase (murein5px3p) (periplasm) (EC 3.4.17.13), no gene assigned.
- H2O + two linked disacharide pentapeptide murein units (uncrosslinked, middle of chain) → two linked disacharide pentapeptide and tetrapeptide murein units (uncrosslinked, middle of chain) + D-Alanine in the periplasm. murein D,D-carboxypeptidase (murein5p5p) (periplasm) (EC 3.4.16.4), encoded by SBO_0496 or SBO_3200.
- H2O + two linked disacharide pentapeptide and tetrapeptide murein units (uncrosslinked, middle of chain) → two linked disacharide tetrapeptide murein units (uncrosslinked, middle of chain) + D-Alanine in the periplasm. murein D,D-carboxypeptidase (murein5p4p) (periplasm) (EC 3.4.16.4), encoded by SBO_0496 or SBO_3200.
- two linked disacharide tetrapeptide murein units (uncrosslinked, middle of chain) + H2O → two linked disacharide tetrapeptide and tripeptide murein units (uncrosslinked, middle of chain) + D-Alanine in the periplasm. murein L,D-carboxypeptidase (murein4p4p) (periplasm) (EC 3.4.17.13), no gene assigned.
- H2O + two linked disacharide tetrapeptide and tripeptide murein units (uncrosslinked, middle of chain) → D-Alanine + two linked disacharide tripeptide murein units (uncrosslinked, middle of chain) in the periplasm. murein L,D-carboxypeptidase (murein4p3p) (periplasm) (EC 3.4.17.13), no gene assigned.
- H2O + two linked disacharide pentapeptide murein units (uncrosslinked, middle of chain) → two linked disacharide pentapeptide and tripeptide murein units (uncrosslinked, middle of chain) + D-Alanyl-D-alanine in the periplasm. murein L,D-carboxypeptidase (murein5p5p) (periplasm) (EC 3.4.17.13), no gene assigned.
- two linked disacharide pentapeptide and tripeptide murein units (uncrosslinked, middle of chain) + H2O → two linked disacharide tetrapeptide and tripeptide murein units (uncrosslinked, middle of chain) + D-Alanine in the periplasm. murein D,D-carboxypeptidase (murein5p3p) (periplasm) (EC 3.4.16.4), encoded by SBO_0496 or SBO_3200.
- Undecaprenyl-diphospho-N-acetylmuramoyl-(N-acetylglucosamine)-L-ala-D-glu-meso-2,6-diaminopimeloyl-D-ala-D-ala [cytosol] + two linked disacharide pentapeptide murein units (uncrosslinked, middle of chain) [periplasm] → H+ [cytosol] + three linked disacharide pentapeptide murein units (uncrosslinked, middle of chain) [periplasm] + Undecaprenyl diphosphate [cytosol]. murein polymerizing transglycosylase 2 (three linked units), encoded by (SBO_3383 and SBO_1995) or (SBO_0138 and SBO_1995) or (SBO_1995 and SBO_2543).
- three linked disacharide pentapeptide murein units (uncrosslinked, middle of chain) → 2 D-Alanine + three disacharide linked murein units (pentapeptide crosslinked tetrapeptide (A2pm->D-ala) tetrapeptide corsslinked tetrapeptide (A2pm->D-ala)) (middle of chain) in the periplasm. murein crosslinking transpeptidase 1A:(A2pm->D-ala) (periplasm), encoded by SBO_0072 or SBO_0499 or SBO_3383 or SBO_0138.
- H2O + three disacharide linked murein units (pentapeptide crosslinked tetrapeptide (A2pm->D-ala) tetrapeptide corsslinked tetrapeptide (A2pm->D-ala)) (middle of chain) → D-Alanine + three disacharide linked murein units (tetrapeptide crosslinked tetrapeptide (A2pm->D-ala) & tetrapeptide corsslinked tetrapeptide (A2pm->D-ala)) (middle of chain) in the periplasm. murein D,D-carboxypeptidase (murein5px4px4p) (periplasm) (EC 3.4.16.4), encoded by SBO_0496 or SBO_3200.